One subsystem of SRR9206081.asm1 (Gibbons-Lab/2021_microbiome_course_data), a genome-scale metabolic model of an organism or community that the file does not name: 8 reactions and 4 genes.
The model file names no subsystems; reactions are grouped by the subsystem or pathway that their identifiers have in BiGG, VMH, KEGG or MetaCyc, so a group may be only a fragment of its pathway.

1. Carboxymycobactin secretion  to periplasm
   Carboxymycobactin T (R=8 carbon, final carbon is carboxyl group) [cytosol] + H+ [periplasm] => Carboxymycobactin T (R=8 carbon, final carbon is carboxyl group) [periplasm] + H+ [cytosol]

2. Carboxymycobactin secretion  to extracellular
   Carboxymycobactin T (R=8 carbon, final carbon is carboxyl group) [periplasm] + H+ [periplasm] => Carboxymycobactin T (R=8 carbon, final carbon is carboxyl group) [extracellular space] + H+ [cytosol]

3. Iron transport from ferric dicitrate via ABC system  periplasm
   ATP [cytosol] + Fe(III)dicitrate [periplasm] + H2O [cytosol] => ADP [cytosol] + Fe(III)dicitrate [cytosol] + H+ [cytosol] + Phosphate [cytosol]
   Genes: k141_132_38 and k141_67_10

4. Ferric dicitrate chelation
   2 Citrate + Iron (Fe3+) <=> Fe(III)dicitrate  (cytosol)
   Genes: none (spontaneous)

5. Ferrypioverdine  Pputida specific  Ton dependent transport
   Ferrypyoverdine P putida KT2440 specific [extracellular space] + H+ [periplasm] => Ferrypyoverdine P putida KT2440 specific [periplasm] + H+ [cytosol]

6. Ferrypyoverdine  dissociation reduction  Pputida specific
   2 Ferrypyoverdine P putida KT2440 specific + Reduced pyrroloquinoline-quinone <=> 2 Fe2+ + 2 H+ + Pyrroloquinoline-quinone + 2 Pyoverdine P putida specific  (periplasm)

7. Pyoverdine export system
   ATP [cytosol] + H2O [cytosol] + Pyoverdine P putida specific [periplasm] => ADP [cytosol] + H+ [cytosol] + Phosphate [cytosol] + Pyoverdine P putida specific [extracellular space]
   Genes: k141_111_46 and k141_49_129

8. Ferripyoverdine complex formation  P putida KT2440 specific
   Iron (Fe3+) + Pyoverdine P putida specific <=> Ferrypyoverdine P putida KT2440 specific  (extracellular space)
   Genes: none (spontaneous)

Genes: k141_132_38, k141_67_10, k141_111_46, k141_49_129

Subsystem: Iron uptake and metabolism